Lysine biosynthesis in Acidilobus saccharovorans (strain DSM 16705 / VKM B-2471 / 345-15)
Subsystem of Path2Models BMID000000141245, a genome-scale metabolic model of Acidilobus saccharovorans (strain DSM 16705 / VKM B-2471 / 345-15). It holds 4 reactions and 4 genes.
The model assigns no subsystems; reactions are grouped by the KEGG pathway of their KEGG reaction, so a group may be only a fragment of its pathway. Arrows are two-way because the pipeline did not curate directions.

1. L-aspartate-4-semialdehyde hydro-lyase [adding pyruvate and cyclizing; (2S,4S)-4-hydroxy-2,3,4,5-tetrahydrodipicolinate-forming], EC 4.3.3.-, 4.3.3.7
   pyruvate + L-aspartate 4-semialdehyde <=> H(+) + H2O + (4S)-4-hydroxy-2,3,4,5-tetrahydro-(2S)-dipicolinate  (intracellular)
   Genes: ASAC_RS03945 [ASAC_0786]
   KEGG R10147

2. N-Succinyl-LL-2,6-diaminoheptanedioate amidohydrolase, EC 3.5.1.18
   succinate(2-) + (2S,6S)-2,6-diaminopimelic acid dizwitterion <=> N-(3-carboxylatopropionyl)-LL-2,6-diaminopimelate(2-) + H2O  (intracellular)
   Genes: ASAC_RS04690 [ASAC_0931]
   KEGG R02734

3. L-2-aminoadipate:2-oxoglutarate aminotransferase, EC 2.6.1.39
   2-oxoglutarate + L-2-aminoadipate <=> 2-oxoadipate(2-) + L-glutamate  (intracellular)
   Genes: ASAC_RS01885 [ASAC_0366]
   KEGG R01939

4. 2-Hydroxybutane-1,2,4-tricarboxylate hydro-lyase, EC 4.2.1.114, 4.2.1.36, 4.2.1.79
   H2O + but-1-ene-1,2,4-tricarboxylate <=> (2R)-homocitrate  (intracellular)
   Genes: acnA [ASAC_1330]
   KEGG R03444

Genes: ASAC_RS03945, ASAC_RS04690, ASAC_RS01885, acnA